erythritol biosynthesis II in Nostoc punctiforme
Subsystem of Nostoc-punctiforme (paromita98/RECONSTRUCTION-OF-GENOME-SCALE-METABOLIC-MODEL), a genome-scale metabolic model of Nostoc punctiforme. It holds 4 reactions and 2 genes.

- NADP + Ethanol ⇌ H+ + NADPH + Acetaldehyde in the cytosol. Ethanol:NADP+ oxidoreductase (EC 1.1.1.2), encoded by NC_010628_1_686437_685427.
- NADP + Glycerol ⇌ H+ + NADPH + D-Glyceraldehyde in the cytosol. Glycerol:NADP+ oxidoreductase (EC 1.1.1.2), encoded by NC_010628_1_2990710_2989949 or NC_010628_1_686437_685427.
- NADP + Tryptophol ⇌ H+ + NADPH + Indoleacetaldehyde in the cytosol. indole-3-ethanol:NADP+ oxidoreductase (EC 1.1.1.2), encoded by NC_010628_1_686437_685427.
- NADP + 6-Hydroxyhexanoate ⇌ H+ + NADPH + 6-Oxohexanoate in the cytosol. 6-Hydroxyhexanoate:NADP+ oxidoreductase (EC 1.1.1.2), encoded by NC_010628_1_686437_685427.